One subsystem of S88_minglc_871_04-11-2021 (andreas-wagner-uzh/community-assembly-2022), a genome-scale metabolic model of an organism or community that the file does not name: 5 reactions.
The model file names no subsystems; reactions are grouped by the subsystem or pathway that their identifiers have in BiGG, VMH, KEGG or MetaCyc, so a group may be only a fragment of its pathway.

- 3 Malonyl-CoA + Caffeoyl-CoA -> 4 CoA + 3 CO2 + Eriodictyol chalcone in the cytosol. malonyl-CoA:caffeoyl-CoA malonyltransferase (cyclizing), no gene assigned.
- Isosalipurpol -> Naringenin in the cytosol. flavanone lyase (decyclizing), no gene assigned.
- NADPH + O2 + H+ + Naringenin -> H2O + NADP + Eriodictyol in the cytosol. flavonoid,NADPH:oxygen oxidoreductase (3'-hydroxylating), no gene assigned.
- Fisetinin-3,4-diol -> 2 H+ + Fustin in the cytosol. rxn07791, no gene assigned.
- NADPH + H+ + Fustin -> NADP + Fisetinin-3,4-diol in the cytosol. 5-deoxyleucocyanidin:NADP+ 4-oxidoreductase, no gene assigned.

Subsystem: Flavonoid biosynthesis